# Carbon metabolism - Hydrogenophaga sp. PBC
KEGG pathway hyb01200
Organism: Hydrogenophaga sp. PBC (Prokaryotes > Bacteria > Betaproteobacteria > Hydrogenophaga)
Derived from the reference map by orthology, which does not show that the pathway is active here.
Class: Pathway map

Carbon metabolism is the most basic aspect of life. This map presents an overall view of central carbon metabolism, where the number of carbons is shown for each compound denoted by a circle, excluding a cofactor (CoA, CoM, THF, or THMPT) that is replaced by an asterisk. The map contains carbon utilization pathways of glycolysis (map00010), pentose phosphate pathway (map00030), and citrate cycle (map00020), and six known carbon fixation pathways (map00710 and map00720) as well as some pathways of methane metabolism (map00680). The six carbon fixation pathways are: (1) reductive pentose phosphate cycle (Calvin cycle) in plants and cyanobacteria that perform oxygenic photosynthesis, (2) reductive citrate cycle in photosynthetic green sulfur bacteria and some chemolithoautotrophs, (3) 3-hydroxypropionate bi-cycle in photosynthetic green nonsulfur bacteria, two variants of 4-hydroxybutyrate pathways in Crenarchaeota called (4) hydroxypropionate-hydroxybutyrate cycle and (5) dicarboxylate-hydroxybutyrate cycle, and (6) reductive acetyl-CoA pathway in methanogenic bacteria.

[Glycolysis, core module involving three-carbon compounds (module M00002, complete in this genome)]
1. Glycerone phosphate <=> D-Glyceraldehyde 3-phosphate. D-Glyceraldehyde 3-phosphate <=> Glycerone phosphate (R01015, EC 5.3.1.1). Catalysed by triosephosphate isomerase (TIM): Q5W_13600.
2. D-Glyceraldehyde 3-phosphate <=> 3-Phospho-D-glyceroyl phosphate. D-Glyceraldehyde 3-phosphate + Orthophosphate + NAD+ <=> 3-Phospho-D-glyceroyl phosphate + NADH + H+ (R01061, EC 1.2.1.12, 1.2.1.59). Catalysed by glyceraldehyde 3-phosphate dehydrogenase (phosphorylating): Q5W_19355; glyceraldehyde-3-phosphate dehydrogenase (NAD(P)+) (phosphorylating): Q5W_09960. Alternatively: D-Glyceraldehyde 3-phosphate + Orthophosphate + NADP+ <=> 3-Phospho-D-glyceroyl phosphate + NADPH + H+ (R01063, EC 1.2.1.59). Catalysed by glyceraldehyde-3-phosphate dehydrogenase (NAD(P)+) (phosphorylating): Q5W_09960.
3. 3-Phospho-D-glyceroyl phosphate <=> 3-Phospho-D-glycerate. ATP + 3-Phospho-D-glycerate <=> ADP + 3-Phospho-D-glyceroyl phosphate (R01512, EC 2.7.2.3). Catalysed by phosphoglycerate kinase: Q5W_24070.
4. 3-Phospho-D-glycerate <=> 2-Phospho-D-glycerate. 2-Phospho-D-glycerate <=> 3-Phospho-D-glycerate (R01518, EC 5.4.2.11). Catalysed by 2,3-bisphosphoglycerate-dependent phosphoglycerate mutase: gpmA (Q5W_16495); 2,3-bisphosphoglycerate-dependent phosphoglycerate mutase: Q5W_00460.
5. 2-Phospho-D-glycerate <=> Phosphoenolpyruvate. 2-Phospho-D-glycerate <=> Phosphoenolpyruvate + H2O (R00658, EC 4.2.1.11). Catalysed by enolase 1/2/3: Q5W_12545.
6. Phosphoenolpyruvate => Pyruvate. ATP + Pyruvate <=> ADP + Phosphoenolpyruvate (R00200, EC 2.7.1.40). Catalysed by pyruvate kinase: Q5W_19100.

[Citrate cycle (TCA cycle, Krebs cycle) (module M00009, complete in this genome)]
1. Acetyl-CoA + Oxaloacetate <=> Citrate. Citrate + CoA <=> Acetyl-CoA + H2O + Oxaloacetate (R00351, EC 2.3.3.1). Catalysed by citrate synthase: Q5W_03350, Q5W_10805, Q5W_14885.
2. Citrate => Isocitrate. Citrate <=> cis-Aconitate + H2O (R01325, EC 4.2.1.3). Catalysed by aconitate hydratase: Q5W_14550; aconitate hydratase 2 / 2-methylisocitrate dehydratase: Q5W_14935. Then: Isocitrate <=> cis-Aconitate + H2O (R01900, EC 4.2.1.3). Catalysed by aconitate hydratase: Q5W_14550; aconitate hydratase 2 / 2-methylisocitrate dehydratase: Q5W_14935. Alternatively: Citrate <=> Isocitrate (R01324, EC 4.2.1.3). Catalysed by aconitate hydratase: Q5W_14550; aconitate hydratase 2 / 2-methylisocitrate dehydratase: Q5W_14935.
3. Isocitrate => 2-Oxoglutarate. Isocitrate + NADP+ <=> Oxalosuccinate + NADPH + H+ (R01899, EC 1.1.1.42). Catalysed by isocitrate dehydrogenase: Q5W_11175, Q5W_11185. Then: Oxalosuccinate <=> 2-Oxoglutarate + CO2 (R00268, EC 1.1.1.42). Catalysed by isocitrate dehydrogenase: Q5W_11175, Q5W_11185. Alternatively: Isocitrate + NADP+ <=> 2-Oxoglutarate + CO2 + NADPH + H+ (R00267, EC 1.1.1.42). Catalysed by isocitrate dehydrogenase: Q5W_11175, Q5W_11185.
4. 2-Oxoglutarate + Enzyme N6-(lipoyl)lysine => [Dihydrolipoyllysine-residue succinyltransferase] S-succinyldihydrolipoyllysine. 2-Oxoglutarate + Thiamin diphosphate <=> 3-Carboxy-1-hydroxypropyl-ThPP + CO2 (R00621, EC 1.2.4.2). Catalysed by 2-oxoglutarate dehydrogenase E1 component: Q5W_11830. Then: 3-Carboxy-1-hydroxypropyl-ThPP + Enzyme N6-(lipoyl)lysine <=> [Dihydrolipoyllysine-residue succinyltransferase] S-succinyldihydrolipoyllysine + Thiamin diphosphate (R03316, EC 1.2.4.2). Catalysed by 2-oxoglutarate dehydrogenase E1 component: Q5W_11830. Alternatively: 2-Oxoglutarate + Enzyme N6-(lipoyl)lysine <=> [Dihydrolipoyllysine-residue succinyltransferase] S-succinyldihydrolipoyllysine + CO2 (R01700, EC 1.2.4.2). Catalysed by 2-oxoglutarate dehydrogenase E1 component: Q5W_11830.
5. [Dihydrolipoyllysine-residue succinyltransferase] S-succinyldihydrolipoyllysine => Succinyl-CoA + Enzyme N6-(dihydrolipoyl)lysine. Succinyl-CoA + Enzyme N6-(dihydrolipoyl)lysine <=> CoA + [Dihydrolipoyllysine-residue succinyltransferase] S-succinyldihydrolipoyllysine (R02570, EC 2.3.1.61). Catalysed by 2-oxoglutarate dehydrogenase E2 component (dihydrolipoamide succinyltransferase): Q5W_11825.
6. Enzyme N6-(dihydrolipoyl)lysine => Enzyme N6-(lipoyl)lysine. Enzyme N6-(dihydrolipoyl)lysine + NAD+ <=> Enzyme N6-(lipoyl)lysine + NADH + H+ (R07618, EC 1.8.1.4). Catalysed by dihydrolipoyl dehydrogenase: Q5W_11820, Q5W_11905.
7. Succinyl-CoA <=> Succinate. ATP + Succinate + CoA <=> ADP + Orthophosphate + Succinyl-CoA (R00405, EC 6.2.1.5). Catalysed by succinyl-CoA synthetase alpha subunit: Q5W_19270; succinyl-CoA synthetase beta subunit: Q5W_19275.
8. Succinate <=> Fumarate. Quinone + Succinate <=> Hydroquinone + Fumarate (R02164, EC 1.3.5.1). Catalysed by succinate dehydrogenase flavoprotein subunit: Q5W_14900; succinate dehydrogenase iron-sulfur subunit: Q5W_14895; succinate dehydrogenase cytochrome b subunit: Q5W_14910; succinate dehydrogenase membrane anchor subunit: Q5W_14905.
9. Fumarate <=> (S)-Malate. (S)-Malate <=> Fumarate + H2O (R01082, EC 4.2.1.2). Catalysed by fumarate hydratase, class I: Q5W_09200; fumarate hydratase, class II: Q5W_07565.
10. (S)-Malate <=> Oxaloacetate. (S)-Malate + NAD+ <=> Oxaloacetate + NADH + H+ (R00342, EC 1.1.1.37). Catalysed by malate dehydrogenase: Q5W_14920.

[Pentose phosphate pathway, non-oxidative phase, fructose-6P => ribose-5P (module M00007, complete in this genome)]
1. D-Fructose 6-phosphate + D-Glyceraldehyde 3-phosphate <=> D-Erythrose 4-phosphate + D-Xylulose 5-phosphate (R01067, EC 2.2.1.1). Catalysed by transketolase: Q5W_19360, Q5W_21405, Q5W_21410.
2. D-Erythrose 4-phosphate + D-Fructose 6-phosphate <=> Sedoheptulose 7-phosphate + D-Glyceraldehyde 3-phosphate. Sedoheptulose 7-phosphate + D-Glyceraldehyde 3-phosphate <=> D-Erythrose 4-phosphate + D-Fructose 6-phosphate (R08575, EC 2.2.1.2). Catalysed by transaldolase: Q5W_02080.
3. Sedoheptulose 7-phosphate + D-Glyceraldehyde 3-phosphate <=> D-Ribose 5-phosphate + D-Xylulose 5-phosphate (R01641, EC 2.2.1.1). Catalysed by transketolase: Q5W_19360, Q5W_21405, Q5W_21410.
4. D-Xylulose 5-phosphate <=> D-Ribulose 5-phosphate. D-Ribulose 5-phosphate <=> D-Xylulose 5-phosphate (R01529, EC 5.1.3.1). Catalysed by ribulose-phosphate 3-epimerase: Q5W_21040.
5. D-Ribulose 5-phosphate <=> D-Ribose 5-phosphate. D-Ribose 5-phosphate <=> D-Ribulose 5-phosphate (R01056, EC 5.3.1.6). Catalysed by ribose 5-phosphate isomerase A: Q5W_07795.

[Glyoxylate cycle (module M00012, complete in this genome)]
1. Acetyl-CoA + Oxaloacetate <=> Citrate. Reaction R00351 (Q5W_03350, Q5W_10805, Q5W_14885), as in step 1 of module M00009.
2. Citrate => cis-Aconitate. Reaction R01325 (Q5W_14550, Q5W_14935), as in step 2 of module M00009.
3. cis-Aconitate => Isocitrate. Reaction R01900 (Q5W_14550, Q5W_14935), as in step 2 of module M00009.
4. Isocitrate => Glyoxylate. Isocitrate <=> Succinate + Glyoxylate (R00479, EC 4.1.3.1). Catalysed by isocitrate/methylisocitrate lyase: Q5W_12220.
5. Acetyl-CoA + Glyoxylate <=> (S)-Malate. (S)-Malate + CoA <=> Acetyl-CoA + H2O + Glyoxylate (R00472, EC 2.3.3.9). Catalysed by malate synthase: Q5W_21205.
6. (S)-Malate <=> Oxaloacetate. Reaction R00342 (Q5W_14920), as in step 10 of module M00009.

[Entner-Doudoroff pathway, glucose-6P => glyceraldehyde-3P + pyruvate (module M00008, complete in this genome)]
1. beta-D-Glucose 6-phosphate => D-Glucono-1,5-lactone 6-phosphate. beta-D-Glucose 6-phosphate + NADP+ <=> D-Glucono-1,5-lactone 6-phosphate + NADPH + H+ (R02736, EC 1.1.1.363, 1.1.1.49). Catalysed by glucose-6-phosphate 1-dehydrogenase: Q5W_05630.
2. D-Glucono-1,5-lactone 6-phosphate => 6-Phospho-D-gluconate. D-Glucono-1,5-lactone 6-phosphate + H2O <=> 6-Phospho-D-gluconate (R02035, EC 3.1.1.31). Catalysed by 6-phosphogluconolactonase: Q5W_05625.
3. 6-Phospho-D-gluconate => 2-Dehydro-3-deoxy-6-phospho-D-gluconate. 6-Phospho-D-gluconate <=> 2-Dehydro-3-deoxy-6-phospho-D-gluconate + H2O (R02036, EC 4.2.1.12). Catalysed by phosphogluconate dehydratase: Q5W_05620.
4. 2-Dehydro-3-deoxy-6-phospho-D-gluconate <=> D-Glyceraldehyde 3-phosphate + Pyruvate (R05605, EC 4.1.2.14). Catalysed by 2-dehydro-3-deoxyphosphogluconate aldolase / (4S)-4-hydroxy-2-oxoglutarate aldolase: Q5W_05615.

[Glycine cleavage system (module M00621, complete in this genome)]
1. Glycine + Lipoylprotein <=> [Protein]-S8-aminomethyldihydrolipoyllysine + CO2 (R03425, EC 1.4.4.2). Catalysed by glycine cleavage system P protein (glycine dehydrogenase): Q5W_06870.
2. [Protein]-S8-aminomethyldihydrolipoyllysine + Tetrahydrofolate <=> Dihydrolipoylprotein + 5,10-Methylenetetrahydrofolate + Ammonia (R04125, EC 2.1.2.10). Catalysed by glycine cleavage system T protein (aminomethyltransferase): gcvT (Q5W_06880).
3. Dihydrolipoylprotein => Lipoylprotein. Dihydrolipoylprotein + NAD+ <=> Lipoylprotein + NADH + H+ (R03815, EC 1.8.1.4). Catalysed by dihydrolipoyl dehydrogenase: Q5W_11820, Q5W_11905.
4. From the substrate of step 2: Glycine + Tetrahydrofolate => Ammonia + 5,10-Methylenetetrahydrofolate. Glycine + Tetrahydrofolate + NAD+ <=> 5,10-Methylenetetrahydrofolate + Ammonia + CO2 + NADH + H+ (R01221, EC 1.4.1.27). Catalysed by glycine cleavage system P protein (glycine dehydrogenase): Q5W_06870; dihydrolipoyl dehydrogenase: Q5W_11820, Q5W_11905; glycine cleavage system T protein (aminomethyltransferase): gcvT; glycine cleavage system H protein: Q5W_06875, Q5W_12445.

[Serine biosynthesis, glycerate-3P => serine (module M00020, complete in this genome)]
1. 3-Phospho-D-glycerate => 3-Phosphonooxypyruvate. 3-Phospho-D-glycerate + NAD+ <=> 3-Phosphonooxypyruvate + NADH + H+ (R01513, EC 1.1.1.95). Catalysed by D-3-phosphoglycerate dehydrogenase / 2-oxoglutarate reductase: Q5W_11260.
2. 3-Phosphonooxypyruvate => O-Phospho-L-serine. O-Phospho-L-serine + 2-Oxoglutarate <=> 3-Phosphonooxypyruvate + L-Glutamate (R04173, EC 2.6.1.52). Catalysed by phosphoserine aminotransferase: Q5W_06485.
3. O-Phospho-L-serine => L-Serine. O-Phospho-L-serine + H2O <=> L-Serine + Orthophosphate (R00582, EC 3.1.3.3). Catalysed by phosphoserine phosphatase: Q5W_12155.

[Reductive pentose phosphate cycle (Calvin cycle) (module M00165, partly present)]
1. CO2 + D-Ribulose 1,5-bisphosphate => 3-Phospho-D-glycerate. Reaction R00024. No gene is listed for this step.
2. 3-Phospho-D-glycerate <=> 3-Phospho-D-glyceroyl phosphate. Reaction R01512 (Q5W_24070), as in step 3 of module M00002.
3. 3-Phospho-D-glyceroyl phosphate <=> D-Glyceraldehyde 3-phosphate. Reaction R01061 (Q5W_19355, Q5W_09960), as in step 2 of module M00002. Alternatively: Reaction R01063 (Q5W_09960), as in step 2 of module M00002.
4. D-Glyceraldehyde 3-phosphate <=> Glycerone phosphate. Reaction R01015 (Q5W_13600), as in step 1 of module M00002.
5. D-Glyceraldehyde 3-phosphate + Glycerone phosphate <=> D-Fructose 1,6-bisphosphate. D-Fructose 1,6-bisphosphate <=> Glycerone phosphate + D-Glyceraldehyde 3-phosphate (R01068, EC 4.1.2.13). Catalysed by fructose-bisphosphate aldolase, class II: Q5W_19090.
6. D-Fructose 1,6-bisphosphate => D-Fructose 6-phosphate. D-Fructose 1,6-bisphosphate + H2O <=> D-Fructose 6-phosphate + Orthophosphate (R00762, EC 3.1.3.11). Catalysed by fructose-1,6-bisphosphatase I: Q5W_03730.
7. D-Fructose 6-phosphate + D-Glyceraldehyde 3-phosphate <=> D-Erythrose 4-phosphate + D-Xylulose 5-phosphate. Reaction R01067 (Q5W_19360, Q5W_21405, Q5W_21410), as in step 1 of module M00007.
8. D-Erythrose 4-phosphate + Glycerone phosphate => Sedoheptulose 1,7-bisphosphate. Sedoheptulose 1,7-bisphosphate <=> Glycerone phosphate + D-Erythrose 4-phosphate (R01829, EC 4.1.2.13). Catalysed by fructose-bisphosphate aldolase, class II: Q5W_19090.
9. From the product of step 7: D-Erythrose 4-phosphate + D-Fructose 6-phosphate <=> Sedoheptulose 7-phosphate + D-Glyceraldehyde 3-phosphate. Reaction R08575 (Q5W_02080), as in step 2 of module M00007.
10. From the product of step 8: Sedoheptulose 1,7-bisphosphate => Sedoheptulose 7-phosphate. Reaction R01845. No gene is listed for this step.
11. Sedoheptulose 7-phosphate + D-Glyceraldehyde 3-phosphate <=> D-Ribose 5-phosphate + D-Xylulose 5-phosphate. Reaction R01641 (Q5W_19360, Q5W_21405, Q5W_21410), as in step 3 of module M00007.
12. D-Ribose 5-phosphate <=> D-Ribulose 5-phosphate. Reaction R01056 (Q5W_07795), as in step 5 of module M00007.
13. From the product of step 11: D-Xylulose 5-phosphate <=> D-Ribulose 5-phosphate. Reaction R01529 (Q5W_21040), as in step 4 of module M00007.
14. D-Ribulose 5-phosphate => D-Ribulose 1,5-bisphosphate. Reaction R01523. No gene is listed for this step.

[Dicarboxylate-hydroxybutyrate cycle (module M00374, partly present)]
1. Acetyl-CoA <=> Pyruvate. Reaction R01196. No gene is listed for this step.
2. Pyruvate => Phosphoenolpyruvate. ATP + Pyruvate + H2O <=> AMP + Phosphoenolpyruvate + Orthophosphate (R00199, EC 2.7.9.2). Catalysed by pyruvate, water dikinase: Q5W_08600.
3. Phosphoenolpyruvate => Oxaloacetate. Orthophosphate + Oxaloacetate <=> H2O + Phosphoenolpyruvate + CO2 (R00345, EC 4.1.1.31). Catalysed by phosphoenolpyruvate carboxylase: Q5W_03170.
4. Oxaloacetate <=> (S)-Malate. Reaction R00342 (Q5W_14920), as in step 10 of module M00009.
5. (S)-Malate <=> Fumarate. Reaction R01082 (Q5W_09200, Q5W_07565), as in step 9 of module M00009.
6. Fumarate <=> Succinate. Reaction R02164 (Q5W_14900, Q5W_14895, Q5W_14910, Q5W_14905), as in step 8 of module M00009.
7. Succinate <=> Succinyl-CoA. Reaction R00405 (Q5W_19270, Q5W_19275), as in step 7 of module M00009.
8. Succinyl-CoA => Succinate semialdehyde. Reaction R09280. No gene is listed for this step.
9. Succinate semialdehyde <=> 4-Hydroxybutanoic acid. Reaction R09281. No gene is listed for this step.
10. 4-Hydroxybutanoic acid => 4-Hydroxybutyryl-CoA. Reaction R09279. No gene is listed for this step.
11. 4-Hydroxybutyryl-CoA <=> Crotonoyl-CoA. 4-Hydroxybutyryl-CoA <=> Crotonoyl-CoA + H2O (R10782, EC 4.2.1.120). Catalysed by 4-hydroxybutyryl-CoA dehydratase / vinylacetyl-CoA-Delta-isomerase: Q5W_11860.
12. Crotonoyl-CoA <=> (S)-3-Hydroxybutanoyl-CoA. (S)-3-Hydroxybutanoyl-CoA <=> Crotonoyl-CoA + H2O (R03026, EC 4.2.1.150, 4.2.1.17). Catalysed by short-chain-enoyl-CoA hydratase: Q5W_07090; 3-hydroxyacyl-CoA dehydrogenase / enoyl-CoA hydratase / 3-hydroxybutyryl-CoA epimerase: Q5W_11620.
13. (S)-3-Hydroxybutanoyl-CoA <=> Acetoacetyl-CoA. (S)-3-Hydroxybutanoyl-CoA + NAD+ <=> Acetoacetyl-CoA + NADH + H+ (R01975, EC 1.1.1.35). Catalysed by 3-hydroxyacyl-CoA dehydrogenase / enoyl-CoA hydratase / 3-hydroxybutyryl-CoA epimerase: Q5W_11620; 3-hydroxyacyl-CoA dehydrogenase: Q5W_09380, Q5W_17070.
14. Acetoacetyl-CoA <=> Acetyl-CoA. 2 Acetyl-CoA <=> CoA + Acetoacetyl-CoA (R00238, EC 2.3.1.9). Catalysed by acetyl-CoA C-acetyltransferase: Q5W_00080, Q5W_06075, Q5W_09385, Q5W_11615, Q5W_13260, Q5W_19510, Q5W_20115.

[Glycolysis (Embden-Meyerhof pathway), glucose => pyruvate (module M00001, partly present)]
1. alpha-D-Glucose => alpha-D-Glucose 6-phosphate. ATP + alpha-D-Glucose <=> ADP + alpha-D-Glucose 6-phosphate (R01786, EC 2.7.1.2). Catalysed by glucokinase: Q5W_00505.
2. alpha-D-Glucose 6-phosphate <=> D-Fructose 6-phosphate (R13199, EC 5.3.1.9). Catalysed by glucose-6-phosphate isomerase: Q5W_05610.
3. D-Fructose 6-phosphate => D-Fructose 1,6-bisphosphate. Reaction R00756 or R05805. No gene is listed for this step.
4. D-Fructose 1,6-bisphosphate <=> Glycerone phosphate + D-Glyceraldehyde 3-phosphate. Reaction R01068 (Q5W_19090), as in step 5 of module M00165.
5. Glycerone phosphate <=> D-Glyceraldehyde 3-phosphate. Reaction R01015 (Q5W_13600), as in step 1 of module M00002.
6. D-Glyceraldehyde 3-phosphate <=> 3-Phospho-D-glyceroyl phosphate. Reaction R01061 (Q5W_19355, Q5W_09960), as in step 2 of module M00002. Alternatively: Reaction R01063 (Q5W_09960), as in step 2 of module M00002.
7. 3-Phospho-D-glyceroyl phosphate <=> 3-Phospho-D-glycerate. Reaction R01512 (Q5W_24070), as in step 3 of module M00002.
8. 3-Phospho-D-glycerate <=> 2-Phospho-D-glycerate. Reaction R01518 (gpmA, Q5W_00460), as in step 4 of module M00002.
9. 2-Phospho-D-glycerate <=> Phosphoenolpyruvate. Reaction R00658 (Q5W_12545), as in step 5 of module M00002.
10. Phosphoenolpyruvate => Pyruvate. Reaction R00200 (Q5W_19100), as in step 6 of module M00002.

[Formaldehyde assimilation, serine pathway (module M00346, partly present)]
1. Glycine => L-Serine. 5,10-Methylenetetrahydrofolate + Glycine + H2O <=> Tetrahydrofolate + L-Serine (R00945, EC 2.1.2.1). Catalysed by glycine hydroxymethyltransferase: glyA (Q5W_07325).
2. L-Serine => Hydroxypyruvate. L-Serine + Glyoxylate <=> Hydroxypyruvate + Glycine (R00588, EC 2.6.1.45). Catalysed by alanine-glyoxylate transaminase / serine-glyoxylate transaminase / serine-pyruvate transaminase: Q5W_07110.
3. Hydroxypyruvate => D-Glycerate. Reaction R01388. No gene is listed for this step.
4. D-Glycerate => 2-Phospho-D-glycerate. D-Glycerate + ATP <=> 2-Phospho-D-glycerate + ADP (R08572, EC 2.7.1.165). Catalysed by glycerate 2-kinase: Q5W_03245.
5. 2-Phospho-D-glycerate <=> Phosphoenolpyruvate. Reaction R00658 (Q5W_12545), as in step 5 of module M00002.
6. Phosphoenolpyruvate => Oxaloacetate. Reaction R00345 (Q5W_03170), as in step 3 of module M00374.
7. Oxaloacetate <=> (S)-Malate. Reaction R00342 (Q5W_14920), as in step 10 of module M00009.
8. (S)-Malate => L-Malyl-CoA. Reaction R01256. No gene is listed for this step.
9. L-Malyl-CoA <=> Glyoxylate. Reaction R00473. No gene is listed for this step.
10. Glyoxylate => Glycine. Reaction R00588 (Q5W_07110), as in step 2 of module M00346.

[Photorespiration (module M00532, partly present)]
1. D-Ribulose 1,5-bisphosphate => 2-Phosphoglycolate + 3-Phospho-D-glycerate. Reaction R03140. No gene is listed for this step.
2. 2-Phosphoglycolate => Glycolate. Reaction R01334. No gene is listed for this step.
3. Glycolate + Oxygen => Glyoxylate + Hydrogen peroxide. Reaction R00475. No gene is listed for this step.
4. Hydrogen peroxide => Oxygen. 2 Hydrogen peroxide <=> Oxygen + 2 H2O (R00009, EC 1.11.1.6). Catalysed by catalase: Q5W_11480.
5. From the product of step 3: Glyoxylate + L-Glutamate => 2-Oxoglutarate + Glycine. Glycine + 2-Oxoglutarate <=> Glyoxylate + L-Glutamate (R00372, EC 2.6.1.44). Catalysed by alanine-glyoxylate transaminase / serine-glyoxylate transaminase / serine-pyruvate transaminase: Q5W_07110.
- Alternative to step 5: Glyoxylate => Glycine. L-Alanine + Glyoxylate <=> Pyruvate + Glycine (R00369, EC 2.6.1.44). Catalysed by alanine-glyoxylate transaminase / serine-glyoxylate transaminase / serine-pyruvate transaminase: Q5W_07110.
6. Glycine => L-Serine. Reaction R00945 (glyA), as in step 1 of module M00346.
7. L-Serine + Glyoxylate => Hydroxypyruvate + Glycine. Reaction R00588 (Q5W_07110), as in step 2 of module M00346.
8. Hydroxypyruvate => D-Glycerate. Reaction R01388 or R01392. No gene is listed for this step.
9. D-Glycerate => 3-Phospho-D-glycerate. Reaction R01514. No gene is listed for this step.
10. From the product of step 7: Glycine => Ammonia. Reaction R01221 (Q5W_06870, Q5W_11820, Q5W_11905, gcvT, Q5W_06875, Q5W_12445), as in step 4 of module M00621.

[Propanoyl-CoA metabolism, propanoyl-CoA => succinyl-CoA (module M00741, partly present)]
1. Propanoyl-CoA => (S)-Methylmalonyl-CoA. ATP + Propanoyl-CoA + HCO3- <=> ADP + Orthophosphate + (S)-Methylmalonyl-CoA (R01859, EC 6.4.1.3). Catalysed by propionyl-CoA carboxylase alpha subunit: Q5W_10575; propionyl-CoA carboxylase beta subunit: Q5W_10580.
2. (S)-Methylmalonyl-CoA => (R)-Methylmalonyl-CoA. Reaction R02765. No gene is listed for this step.
3. (R)-Methylmalonyl-CoA <=> Succinyl-CoA (R00833, EC 5.4.99.2). Catalysed by methylmalonyl-CoA mutase: Q5W_10590.

[Further reactions]
- Acetyl-CoA => Malonyl-CoA. ATP + Acetyl-CoA + HCO3- <=> ADP + Orthophosphate + Malonyl-CoA (R00742, EC 6.4.1.2). Catalysed by acetyl-CoA carboxylase, biotin carboxylase subunit: Q5W_02750; acetyl-CoA carboxylase carboxyl transferase subunit alpha: Q5W_07380; acetyl-CoA carboxylase carboxyl transferase subunit beta: Q5W_14830; acetyl-CoA carboxylase biotin carboxyl carrier protein: Q5W_02745.
- 3-Hydroxypropionyl-CoA => Propenoyl-CoA. 3-Hydroxypropionyl-CoA <=> Propenoyl-CoA + H2O (R03045, EC 4.2.1.17). Catalysed by 3-hydroxyacyl-CoA dehydrogenase / enoyl-CoA hydratase / 3-hydroxybutyryl-CoA epimerase: Q5W_11620.
- 2-Methylfumaryl-CoA <=> 3-Methylfumaryl-CoA (R09283, EC 5.4.1.3). Catalysed by 2-methylfumaryl-CoA isomerase: Q5W_20080.
- 3-Methylfumaryl-CoA => (3S)-Citramalyl-CoA. 3-Methylfumaryl-CoA + H2O <=> (3S)-Citramalyl-CoA (R09282, EC 4.2.1.153). Catalysed by 3-methylfumaryl-CoA hydratase: Q5W_20095.
- Acetoacetyl-CoA <=> (R)-3-Hydroxybutanoyl-CoA. (R)-3-Hydroxybutanoyl-CoA + NADP+ <=> Acetoacetyl-CoA + NADPH + H+ (R01977, EC 1.1.1.36). Catalysed by acetoacetyl-CoA reductase: Q5W_13255.
- (2S)-Methylsuccinyl-CoA => 2-Methylfumaryl-CoA. (2S)-Methylsuccinyl-CoA + Electron-transferring flavoprotein <=> 2-Methylfumaryl-CoA + Reduced electron-transferring flavoprotein (R09293, EC 1.3.8.12). Catalysed by (2S)-methylsuccinyl-CoA dehydrogenase: Q5W_20085.
- beta-D-Glucose 6-phosphate => D-Glucono-1,5-lactone 6-phosphate. beta-D-Glucose 6-phosphate + NAD+ <=> D-Glucono-1,5-lactone 6-phosphate + NADH + H+ (R10907, EC 1.1.1.363). Catalysed by glucose-6-phosphate 1-dehydrogenase: Q5W_05630.
- Acetate <=> Acetyl phosphate. ATP + Acetate <=> ADP + Acetyl phosphate (R00315, EC 2.7.2.1). Catalysed by acetate kinase: Q5W_09995.
- Acetate => Acetyl-CoA. ATP + Acetate + CoA <=> AMP + Diphosphate + Acetyl-CoA (R00235, EC 6.2.1.1). Catalysed by acetyl-CoA synthetase: Q5W_03760, Q5W_10430, Q5W_13100.
- 10-Formyltetrahydrofolate => 5,10-Methenyltetrahydrofolate. 5,10-Methenyltetrahydrofolate + H2O <=> 10-Formyltetrahydrofolate + H+ (R01655, EC 3.5.4.9). Catalysed by methylenetetrahydrofolate dehydrogenase (NADP+) / methenyltetrahydrofolate cyclohydrolase: Q5W_11930.
- 5,10-Methenyltetrahydrofolate => 5,10-Methylenetetrahydrofolate. 5,10-Methylenetetrahydrofolate + NADP+ <=> 5,10-Methenyltetrahydrofolate + NADPH (R01220, EC 1.5.1.5). Catalysed by methylenetetrahydrofolate dehydrogenase (NADP+) / methenyltetrahydrofolate cyclohydrolase: Q5W_11930.
- 5,10-Methylenetetrahydrofolate => 5-Methyltetrahydrofolate. 5-Methyltetrahydrofolate + NAD+ <=> 5,10-Methylenetetrahydrofolate + NADH + H+ (R07168, EC 1.5.1.54). Catalysed by methylenetetrahydrofolate reductase (NADH): Q5W_00310.
- Propanoyl-CoA => Propenoyl-CoA. Electron-transferring flavoprotein + Propanoyl-CoA <=> Reduced electron-transferring flavoprotein + Propenoyl-CoA (R04432, EC 1.3.8.1). Catalysed by butyryl-CoA dehydrogenase: Q5W_00095.
- 3-Oxopropanoate => Acetyl-CoA. 3-Oxopropanoate + CoA + NAD+ <=> Acetyl-CoA + CO2 + NADH + H+ (R00705, EC 1.2.1.18, 1.2.1.27). Catalysed by malonate-semialdehyde dehydrogenase (acetylating) / methylmalonate-semialdehyde dehydrogenase: Q5W_21665.
- 3-Oxopropanoate => Acetyl-CoA. 3-Oxopropanoate + CoA + NADP+ <=> Acetyl-CoA + CO2 + NADPH + H+ (R00706, EC 1.2.1.18). Catalysed by malonate-semialdehyde dehydrogenase (acetylating) / methylmalonate-semialdehyde dehydrogenase: Q5W_21665.
- (S)-Malate <=> Pyruvate + CO2. (S)-Malate + NADP+ <=> Pyruvate + CO2 + NADPH + H+ (R00216, EC 1.1.1.40). Catalysed by malate dehydrogenase (oxaloacetate-decarboxylating)(NADP+): Q5W_15095, Q5W_19395.
- L-Serine => O-Acetyl-L-serine. L-Serine + Acetyl-CoA <=> O-Acetyl-L-serine + CoA (R00586, EC 2.3.1.30). Catalysed by serine O-acetyltransferase: Q5W_13775.
- D-Ribose 5-phosphate <=> 5-Phospho-alpha-D-ribose 1-diphosphate. ATP + D-Ribose 5-phosphate <=> AMP + 5-Phospho-alpha-D-ribose 1-diphosphate (R01049, EC 2.7.6.1). Catalysed by ribose-phosphate pyrophosphokinase: Q5W_09935, Q5W_15545.
- 2-Oxoglutarate <=> L-Glutamate. L-Glutamate + NADP+ + H2O <=> 2-Oxoglutarate + Ammonia + NADPH + H+ (R00248, EC 1.4.1.3). Catalysed by glutamate dehydrogenase (NAD(P)+): Q5W_13500.
- (Z)-But-2-ene-1,2,3-tricarboxylate <=> (2S,3R)-3-Hydroxybutane-1,2,3-tricarboxylate. (2S,3R)-3-Hydroxybutane-1,2,3-tricarboxylate <=> (Z)-But-2-ene-1,2,3-tricarboxylate + H2O (R04425, EC 4.2.1.99). Catalysed by aconitate hydratase 2 / 2-methylisocitrate dehydratase: Q5W_14935; aconitate hydratase A / 2-methylisocitrate dehydratase: Q5W_14550.
- Pyruvate => Acetyl-CoA. Pyruvate + CoA + NAD+ <=> Acetyl-CoA + CO2 + NADH + H+ (R00209, EC 1.2.1.104). Catalysed by pyruvate dehydrogenase E1 component: Q5W_00275, Q5W_11915; dihydrolipoyl dehydrogenase: Q5W_11820, Q5W_11905; pyruvate dehydrogenase E2 component (dihydrolipoyllysine-residue acetyltransferase): Q5W_11910.
- Succinate semialdehyde <=> 4-Hydroxybutanoic acid. 4-Hydroxybutanoic acid + NAD+ <=> Succinate semialdehyde + NADH + H+ (R01644, EC 1.1.1.61). Catalysed by 4-hydroxybutyrate dehydrogenase: Q5W_09540.
- Butanoyl-CoA => Crotonoyl-CoA. Butanoyl-CoA + FAD <=> FADH2 + Crotonoyl-CoA (R01175, EC 1.3.8.1). Catalysed by butyryl-CoA dehydrogenase: Q5W_00095.
- (S)-3-Hydroxybutanoyl-CoA <=> Acetoacetyl-CoA. (S)-3-Hydroxybutanoyl-CoA + NADP+ <=> Acetoacetyl-CoA + NADPH + H+ (R01976, EC 1.1.1.157). Catalysed by 3-hydroxybutyryl-CoA dehydrogenase: Q5W_11270, Q5W_17275, Q5W_20100.
- 2-Oxoglutarate => Succinyl-CoA. 2-Oxoglutarate + CoA + NAD+ <=> Succinyl-CoA + CO2 + NADH + H+ (R08549, EC 1.2.1.105). Catalysed by 2-oxoglutarate dehydrogenase E1 component: Q5W_11830; dihydrolipoyl dehydrogenase: Q5W_11820, Q5W_11905; 2-oxoglutarate dehydrogenase E2 component (dihydrolipoamide succinyltransferase): Q5W_11825.
- alpha-D-Glucose 6-phosphate <=> beta-D-Fructose 6-phosphate (R02740, EC 5.3.1.9). Catalysed by glucose-6-phosphate isomerase: Q5W_05610.
- L-Serine => Ammonia + Pyruvate. L-Serine <=> Pyruvate + Ammonia (R00220, EC 4.3.1.19). Catalysed by threonine dehydratase: Q5W_02010, Q5W_20450, Q5W_22120.
- Ammonia => Carbamoyl phosphate. ATP + Ammonia + HCO3- <=> ADP + Carbamoyl phosphate + H2O (R00150, EC 2.7.2.2). Catalysed by carbamate kinase: Q5W_02870.
- Formate => CO2. Formate + NAD+ <=> H+ + CO2 + NADH (R00519, EC 1.17.1.9). Catalysed by formate dehydrogenase major subunit: Q5W_00230, Q5W_12485, Q5W_12490, Q5W_16315; formate dehydrogenase iron-sulfur subunit: Q5W_12480, Q5W_16310; formate dehydrogenase subunit gamma: Q5W_12475, Q5W_16300; formate dehydrogenase beta subunit: Q5W_00225.
- D-Gluconic acid => 6-Phospho-D-gluconate. ATP + D-Gluconic acid <=> ADP + 6-Phospho-D-gluconate (R01737, EC 2.7.1.12). Catalysed by gluconokinase: Q5W_05465.
- Formaldehyde => Formate. S-Formylglutathione + H2O <=> Formate + Glutathione (R00527, EC 3.1.2.12). Catalysed by S-formylglutathione hydrolase: Q5W_15045.
- Formaldehyde => Formate. S-(Hydroxymethyl)glutathione + NAD+ <=> S-Formylglutathione + NADH + H+ (R06983, EC 1.1.1.284). Catalysed by S-(hydroxymethyl)glutathione dehydrogenase / alcohol dehydrogenase: Q5W_15050.
- Formamide => Formate + Ammonia. Formamide + H2O <=> Formate + Ammonia (R00524, EC 3.5.1.49). Catalysed by formamidase: Q5W_22010.
- Links beta-D-Glucose and D-Glucono-1,5-lactone. beta-D-Glucose + NAD+ <=> D-Glucono-1,5-lactone + NADH + H+ (R01520, EC 1.1.1.47). Catalysed by glucose 1-dehydrogenase: Q5W_14375.
- Links beta-D-Glucose and D-Glucono-1,5-lactone. beta-D-Glucose + NADP+ <=> D-Glucono-1,5-lactone + NADPH + H+ (R01521, EC 1.1.1.47). Catalysed by glucose 1-dehydrogenase: Q5W_14375.

[Modules complete in this genome]
- Serine biosynthesis, glycerate-3P => serine (M00020)
- Citrate cycle, first carbon oxidation, oxaloacetate => 2-oxoglutarate (M00010)
- Citrate cycle, second carbon oxidation, 2-oxoglutarate => oxaloacetate (M00011)
- Glyoxylate cycle (M00012)
- Glycolysis, core module involving three-carbon compounds (M00002)
- PRPP biosynthesis, ribose-5P => PRPP (M00005)
- Pentose phosphate pathway, non-oxidative phase, fructose-6P => ribose-5P (M00007)
- Entner-Doudoroff pathway, glucose-6P => glyceraldehyde-3P + pyruvate (M00008)
- Citrate cycle (TCA cycle, Krebs cycle) (M00009)
- Glycine cleavage system (M00621)
- CAM (Crassulacean acid metabolism), dark (M00168)
- Pyruvate oxidation, pyruvate => acetyl-CoA (M00307)
